Pyruvate metabolism in Escherichia coli KTE31
Subsystem of AGORA2 Escherichia coli KTE31, a genome-scale metabolic model of Escherichia coli KTE31, version 2.01. It holds 23 reactions and 35 genes.

1. acetaldehyde dehydrogenase (acetylating), EC 1.2.1.10
   Acetaldehyde + CoA + NAD+ <=> Acetyl-CoA + H+ + NADH  (cytosol)
   Genes: WES_RS09290 or WES_RS06180

2. Acetyl-CoA:carbon-dioxide ligase (ADP-forming), EC 6.4.1.2
   Acetyl-CoA + Carboxybiotin-carboxyl-carrier protein => Holocarboxylase (biotin covalent bound to Lys residue of apoC) + Malonyl-CoA  (cytosol)
   Genes: WES_RS16925 and WES_RS06680

3. Pyruvate-flavodoxin oxidoreductase (EC 1.2.7.-), EC 1.2.7.1
   Acetyl-CoA + CO2 + Reduced ferredoxin <=> CoA + Oxidized ferredoxin + H+ + Pyruvate  (cytosol)
   Genes: WES_RS10050

4. D-Lactate Dehydrogenase, EC 1.1.1.28
   D-lactate + NAD+ <=> H+ + NADH + Pyruvate  (cytosol)
   Genes: WES_RS10065 or WES_RS07565

5. pyruvate formate lyase, EC 2.3.1.54
   CoA + Pyruvate => Acetyl-CoA + Formate  (cytosol)
   Genes: (WES_RS01120 or WES_RS02945 or WES_RS13895) or (WES_RS01125 or WES_RS13435 or WES_RS13890)

6. phosphotransacetylase, EC 2.3.1.8
   Acetyl-CoA + phosphate <=> Acetyl phosphate + CoA  (cytosol)
   Genes: WES_RS06775

7. acetate kinase, EC 2.7.2.1
   Acetate + ATP <=> Acetyl phosphate + ADP  (cytosol)
   Genes: WES_RS06780 or WES_RS02940

8. acylphosphatase (2), EC 3.6.1.7
   Acetyl phosphate + H2O => Acetate + H+ + phosphate  (cytosol)
   Genes: WES_RS12980

9. pyruvate oxidase, EC 1.2.2.2
   H2O + Pyruvate + Ubiquinone-8 => Acetate + CO2 + Ubiquinol-8  (cytosol)
   Genes: WES_RS13640

10. 2-Oxogluterate synthase, EC 1.2.4.2, 1.8.1.4, 2.3.1.61
   CO2 + NADH + Succinyl-CoA => 2-Oxoglutarate + CoA + NAD+  (cytosol)
   Genes: WES_RS14365 or WES_RS14360

11. alcohol dehydrogenase (glycerol), EC 1.1.1.1
   D-Glyceraldehyde + H+ + NADH <=> Glycerol + NAD+  (cytosol)
   Genes: WES_RS09290 or WES_RS23785 or WES_RS00820 or WES_RS16175 or WES_RS10405

12. Lactaldehyde Dehydrogenase, EC 1.2.1.22
   H2O + (S)-lactaldehyde + NAD+ => 2 H+ + L-lactate + NADH  (cytosol)
   Genes: WES_RS00825 or WES_RS00850

13. L-Lactate dehydrogenase, irreversible
   2 Ferricytochrome c + L-lactate => 2 Ferrocytochrome C + 2 H+ + Pyruvate  (cytosol)
   Genes: WES_RS00725

14. L-Lactate dehydrogenase (ubiquinone), EC 1.1.2.3
   L-lactate + Ubiquinone-8 => Pyruvate + Ubiquinol-8  (cytosol)
   Genes: WES_RS00725

15. L-Lactate dehydrogenase (menaquinone), EC 1.1.2.3
   L-lactate + Menaquinone 8 => Menaquinol 8 + Pyruvate  (cytosol)
   Genes: WES_RS00725

16. Malic Enzyme (NADP), EC 1.1.1.40
   L-malate + NADP+ => CO2 + NADPH + Pyruvate  (cytosol)
   Genes: WES_RS06140

17. phosphoenolpyruvate carboxylase, reversible, EC 4.1.1.31
   H+ + Oxaloacetate + phosphate <=> CO2 + H2O + Phosphoenolpyruvate  (cytosol)
   Genes: WES_RS01145

18. Dihydroxyacetone phosphotransferase, EC 2.7.1.121
   glycerone + Phosphoenolpyruvate => Dihydroxyacetone phosphate + Pyruvate  (cytosol)
   Genes: WES_RS09070 or WES_RS09070 or WES_RS09070 or WES_RS09075 or WES_RS09070 or WES_RS09080

19. Methylglyoxal Synthase, EC 4.2.3.3
   Dihydroxyacetone phosphate => methylglyoxal + phosphate  (cytosol)
   Genes: WES_RS13005

20. Lactoylglutathione Lyase, EC 4.4.1.5
   Reduced glutathione + methylglyoxal => (R)-S-lactoylglutathionate(1-)  (cytosol)
   Genes: WES_RS11250

21. Hydroxyacylglutathione Hydrolase, EC 3.1.2.6
   H2O + (R)-S-lactoylglutathionate(1-) => Reduced glutathione + H+ + D-lactate  (cytosol)
   Genes: WES_RS16785

22. D-Lactate dehydrogenase irreversible, EC 1.1.2.4, 1.1.2.5
   2 Ferricytochrome c + D-lactate => 2 Ferrocytochrome C + 2 H+ + Pyruvate  (cytosol)
   Genes: WES_RS07565 or WES_RS10065

23. D-lactate dehydrogenase, EC 1.1.2.4
   D-lactate + Ubiquinone-8 => Pyruvate + Ubiquinol-8  (cytosol)
   Genes: WES_RS07565 or WES_RS10065

Genes: WES_RS09290, WES_RS06180, WES_RS16925, WES_RS06680, WES_RS06780, WES_RS02940, WES_RS12980, WES_RS14365, WES_RS14360, WES_RS23785, WES_RS00820, WES_RS16175, WES_RS10405, WES_RS09070, WES_RS09075, WES_RS09080, WES_RS07565, WES_RS10065, WES_RS16785, WES_RS00825, WES_RS00850, WES_RS11250, WES_RS00725, WES_RS06140, WES_RS13005, WES_RS01120, WES_RS02945, WES_RS13895, WES_RS01125, WES_RS13435, WES_RS13890, WES_RS10050, WES_RS13640, WES_RS01145, WES_RS06775